Model Exported from COBRA Toolbox (emilpaulitz/PCM): Arginine and proline metabolism
Organism: an organism or community that the file does not name
44 reactions and 17 genes.

- H2O, water + 2 Adenosine 5-triphosphate + Glutamine + Bicarbonate => 2 Adenosine 5-diphosphate + Orthophosphate + Glutamate + 2 H+, proton + Carbamoyl phosphate in the chloroplast. CBP synthase (EC 6.3.5.5), encoded by ATBay_0_1G36850 and ATBay_0_3G36840.
- Adenosine 5-diphosphate + N-Acetyl-L-glutamate 5-phosphate => Adenosine 5-triphosphate + H+, proton + N-Acetyl-L-glutamate in the chloroplast. ATP:N-acetyl-L-glutamate 5-phosphotransferase (reversible) (EC 2.7.2.8), encoded by ATBay_0_3G53220.
- H2O, water + 2 Adenosine 5-triphosphate + CO2, carbon dioxide + Ammonia => 2 Adenosine 5-diphosphate + Orthophosphate + 3 H+, proton + Carbamoyl phosphate in the chloroplast. carbon-dioxide:ammonia ligase (ADP-forming,carbamate-phosphorylating), encoded by ATBay_0_1G36850. Imported from aragem model, gpr from Uniprot
- NADPH + 2 O2, oxygen + H+, proton + 2 N(omega)-Hydroxyarginine => 2 H2O, water + NADP+ + 2 L-Citrulline + 2 Nitric oxide in the chloroplast. N-(omega)-Hydroxyarginine,NADPH:oxygen oxidoreductase (nitric-oxide-forming), encoded by ATBay_0_3G43480.
- H2O, water + Glutamate + NAD+ => NADH + alpha-Ketoglutarate, 2-Oxoglutarate + H+, proton + Ammonia in the chloroplast. L-glutamate:NAD+ oxidoreductase (deaminating), encoded by ATBay_0_5G52120. Imported from aragem model, gpr from Uniprot
- NADH + alpha-Ketoglutarate, 2-Oxoglutarate + H+, proton + Ammonia => H2O, water + Glutamate + NAD+ in the chloroplast. L-glutamate:NAD+ oxidoreductase (deaminating) (reversible), encoded by ATBay_0_5G52120. Imported from aragem model, gpr from Uniprot
- H2O, water + Glutamine => Glutamate + Ammonia in the chloroplast. L-glutamine amidohydrolase (EC 1.4.7.1, 2.6.1.85, 6.3.4.2, 6.3.5.5), encoded by ATBay_0_2G28330.
- [FA0705] CoA 2:0 [Acetyl coenzyme A] + Glutamate + H+, proton => N-Acetyl-L-glutamate + CoA in the chloroplast. acetyl-CoA:L-glutamate N-acetyltransferase, encoded by ATBay_0_4G44650.
- N-Acetyl-L-glutamate + CoA => [FA0705] CoA 2:0 [Acetyl coenzyme A] + Glutamate + H+, proton in the chloroplast. acetyl-CoA:L-glutamate N-acetyltransferase (reversible), encoded by ATBay_0_4G44650.
- Glutamate + Oxaloacetate => alpha-Ketoglutarate, 2-Oxoglutarate + Aspartate in the chloroplast. L-Aspartate:2-oxoglutarate aminotransferase (reversible) (EC 2.6.1.1), encoded by ATBay_0_2G22120.
- alpha-Ketoglutarate, 2-Oxoglutarate + Aspartate => Glutamate + Oxaloacetate in the chloroplast. L-Aspartate:2-oxoglutarate aminotransferase (EC 2.6.1.1), encoded by ATBay_0_2G22120.
- Glutamate + Oxaloacetate => alpha-Ketoglutarate, 2-Oxoglutarate + Aspartate in the chloroplast. L-Aspartate:2-oxoglutarate aminotransferase (reversible) (EC 2.6.1.1), encoded by ATBay_0_4G38970.
- alpha-Ketoglutarate, 2-Oxoglutarate + Aspartate => Glutamate + Oxaloacetate in the chloroplast. L-Aspartate:2-oxoglutarate aminotransferase (EC 2.6.1.1), encoded by ATBay_0_4G38970.
- Glutamate + L-glutamic => alpha-Ketoglutarate, 2-Oxoglutarate + L-Ornithine + H+, proton in the chloroplast. L-ornithine:2-oxo-acid aminotransferase (reversible), no gene assigned. Evidence and GPR from Uniprot or BRENDA
- alpha-Ketoglutarate, 2-Oxoglutarate + L-Ornithine + H+, proton => Glutamate + L-glutamic in the chloroplast. L-ornithine:2-oxo-acid aminotransferase, no gene assigned. Evidence and GPR from Uniprot or BRENDA
- Glutamate + H+, proton + N-Acetylornithine => L-Ornithine + N-Acetyl-L-glutamate in the chloroplast. N2-Acetyl-L-ornithine:L-glutamate N-acetyltransferase (EC 2.3.1.35), no gene assigned.
- L-Ornithine + Carbamoyl phosphate => Orthophosphate + L-Citrulline in the chloroplast. Carbamoyl-phosphate:L-ornithine carbamoyltransferase (EC 2.1.3.3), encoded by ATBay_0_1G67920.
- Orthophosphate + L-Citrulline => L-Ornithine + Carbamoyl phosphate in the chloroplast. Carbamoyl-phosphate:L-ornithine carbamoyltransferase (reversible) (EC 2.1.3.3), encoded by ATBay_0_1G67920.
- Adenosine 5-triphosphate + Aspartate + L-Citrulline => Adenosine 5-monophosphate + Diphosphate, Pyrophosphate + N-(L-Arginino)succinate in the chloroplast. L-Citrulline:L-aspartate ligase (AMP-forming) (EC 6.3.4.5), encoded by ATBay_0_4G31810.
- N-(L-Arginino)succinate => L-Arginine + 2 H+, proton + Fumarate in the chloroplast. 2-(Nomega-L-arginino)succinate arginine-lyase (fumarate-forming) (EC 4.3.2.1), encoded by ATBay_0_5G19140.
- 3 NADPH + 4 O2, oxygen + 2 L-Arginine + 3 H+, proton => 4 H2O, water + 3 NADP+ + 2 L-Citrulline + 2 Nitric oxide in the chloroplast. L-arginine,NADPH:oxygen oxidoreductase (nitric-oxide-forming), encoded by ATBay_0_3G43480.
- H2O, water + Glutamine => Glutamate + Ammonia in the chloroplast. L-glutamine amidohydrolase (EC 1.4.7.1, 2.6.1.85, 6.3.4.2, 6.3.5.5), encoded by ATBay_0_2G40510.
- Glutamate + N-Acetyl-L-glutamate 5-semialdehyde => alpha-Ketoglutarate, 2-Oxoglutarate + H+, proton + N-Acetylornithine in the chloroplast. N2-Acetyl-L-ornithine:2-oxoglutarate aminotransferase (reversible) (EC 2.6.1.11), encoded by ATBay_0_1G72900.
- alpha-Ketoglutarate, 2-Oxoglutarate + H+, proton + N-Acetylornithine => Glutamate + N-Acetyl-L-glutamate 5-semialdehyde in the chloroplast. N2-Acetyl-L-ornithine:2-oxoglutarate aminotransferase (EC 2.6.1.11), encoded by ATBay_0_1G72900.
- Glutamate + (4R)-4-Hydroxy-2-oxoglutarate => alpha-Ketoglutarate, 2-Oxoglutarate + H+, proton + L-erythro-4-Hydroxyglutamate in the chloroplast. L-erythro-4-hydroxyglutamate:2-oxoglutarate aminotransferase (reversible), encoded by ATBay_0_2G22120.
- alpha-Ketoglutarate, 2-Oxoglutarate + H+, proton + L-erythro-4-Hydroxyglutamate => Glutamate + (4R)-4-Hydroxy-2-oxoglutarate in the chloroplast. L-erythro-4-hydroxyglutamate:2-oxoglutarate aminotransferase, encoded by ATBay_0_2G22120.
- Glutamate + (4R)-4-Hydroxy-2-oxoglutarate => alpha-Ketoglutarate, 2-Oxoglutarate + H+, proton + L-erythro-4-Hydroxyglutamate in the chloroplast. L-erythro-4-hydroxyglutamate:2-oxoglutarate aminotransferase (reversible), encoded by ATBay_0_4G38970.
- alpha-Ketoglutarate, 2-Oxoglutarate + H+, proton + L-erythro-4-Hydroxyglutamate => Glutamate + (4R)-4-Hydroxy-2-oxoglutarate in the chloroplast. L-erythro-4-hydroxyglutamate:2-oxoglutarate aminotransferase, encoded by ATBay_0_4G38970.
- (4R)-4-Hydroxy-2-oxoglutarate => Pyruvate + Glyoxylate + H+, proton in the chloroplast. 4-hydroxy-2-oxoglutarate glyoxylate-lyase (pyruvate-forming), no gene assigned. Evidence and GPR from Uniprot or BRENDA
- Pyruvate + L-Arginine + H+, proton => L-Alanine + 5-Guanidino-2-oxopentanoate in the chloroplast. L-arginine:pyruvate aminotransferase, encoded by ATBay_0_2G18810. Evidence and GPR from Uniprot or BRENDA
- NADPH + O2, oxygen + L-Arginine + H+, proton => H2O, water + NADP+ + N(omega)-Hydroxyarginine in the chloroplast. L-arginine,NADPH:oxygen oxidoreductase (N-(omega)-hydroxyarginine-forming), encoded by ATBay_0_3G43480.
- H2O, water + Glutamine => Glutamate + Ammonia in the chloroplast. L-glutamine amidohydrolase (EC 1.4.7.1, 2.6.1.85, 6.3.4.2, 6.3.5.5), encoded by ATBay_0_5G13020.
- H2O, water + Glutamine => Glutamate + Ammonia in the chloroplast. L-glutamine amidohydrolase (EC 1.4.7.1, 2.6.1.85, 6.3.4.2, 6.3.5.5), encoded by ATBay_0_5G52120.
- H2O, water + N-Acetylornithine => Acetate + L-Ornithine + H+, proton in the chloroplast. N2-acetyl-L-ornithine amidohydrolase, no gene assigned. Evidence and GPR from Uniprot or BRENDA
- L-Arginine + 2 H+, proton + Fumarate => N-(L-Arginino)succinate in the chloroplast. 2-(Nomega-L-arginino)succinate arginine-lyase (fumarate-forming) (reversible) (EC 4.3.2.1), encoded by ATBay_0_5G19140.
- NADPH + 2 H+, proton + (S)-1-pyrroline-5-carboxylate => NADP+ + L-Proline in the chloroplast. L-proline:NADP+ 5-oxidoreductase (reversible) (EC 1.5.1.2), no gene assigned.
- NADP+ + L-Proline => NADPH + 2 H+, proton + (S)-1-pyrroline-5-carboxylate in the chloroplast. L-proline:NADP+ 5-oxidoreductase (EC 1.5.1.2), no gene assigned.
- Adenosine 5-triphosphate + H+, proton + N-Acetyl-L-glutamate => Adenosine 5-diphosphate + N-Acetyl-L-glutamate 5-phosphate in the chloroplast. ATP:N-acetyl-L-glutamate 5-phosphotransferase (EC 2.7.2.8), encoded by ATBay_0_3G53220.
- NADPH + N-Acetyl-L-glutamate 5-phosphate => NADP+ + Orthophosphate + H+, proton + N-Acetyl-L-glutamate 5-semialdehyde in the chloroplast. N-acetyl-L-glutamate-5-semialdehyde:NADP+ 5-oxidoreductase (phosphrylating) (reversible) (EC 1.2.1.38), encoded by ATBay_0_2G19910.
- H2O, water + H+, proton + 4-Guanidinobutanamide => 4-Guanidinobutanoate + Ammonia in the chloroplast. 4-guanidinobutanamide amidohydrolase, no gene assigned. Evidence and GPR from Uniprot or BRENDA
- H2O, water + H+, proton + (S)-1-pyrroline-5-carboxylate => L-glutamic in the chloroplast. (spontaneous) (reversible), no gene assigned.
- L-glutamic => H2O, water + H+, proton + (S)-1-pyrroline-5-carboxylate in the chloroplast. (spontaneous), no gene assigned.
- H2O, water + 4-(L-gamma-Glutamylamino)butanoate => Glutamate + H+, proton + 4-Aminobutanoate in the chloroplast. 4-(gamma-L-glutamylamino)butanoate amidohydrolase, no gene assigned. Evidence and GPR from Uniprot or BRENDA
- NADP+ + Orthophosphate + H+, proton + N-Acetyl-L-glutamate 5-semialdehyde => NADPH + N-Acetyl-L-glutamate 5-phosphate in the chloroplast. N-acetyl-L-glutamate-5-semialdehyde:NADP+ 5-oxidoreductase (phosphrylating) (EC 1.2.1.38), encoded by ATBay_0_2G19910.